# Amino sugar and nucleotide sugar metabolism - Aeromonas veronii TH0426
KEGG pathway avo00520
Organism: Aeromonas veronii TH0426 (Prokaryotes > Bacteria > other Gammaproteobacteria > Aeromonas)
Projected from a reference pathway through KEGG orthologs, so not all of it need apply to this organism.
Class: Metabolism > Glycan biosynthesis and metabolism

[UDP-MurNAc biosynthesis, Fru-6P => UDP-MurNAc (module M00995, complete in this genome)]
(1) D-Fructose 6-phosphate => D-Glucosamine 6-phosphate. L-Glutamine + D-Fructose 6-phosphate <=> L-Glutamate + D-Glucosamine 6-phosphate (R00768, EC 2.6.1.16). Catalysed by glutamine---fructose-6-phosphate transaminase (isomerizing): AMS64_00600.
(2) D-Glucosamine 6-phosphate <=> alpha-D-Glucosamine 1-phosphate. alpha-D-Glucosamine 1-phosphate <=> D-Glucosamine 6-phosphate (R02060, EC 5.4.2.10). Catalysed by phosphoglucosamine mutase: glmM (AMS64_18805).
(3) alpha-D-Glucosamine 1-phosphate => N-Acetyl-alpha-D-glucosamine 1-phosphate. Acetyl-CoA + alpha-D-Glucosamine 1-phosphate <=> CoA + N-Acetyl-alpha-D-glucosamine 1-phosphate (R05332, EC 2.3.1.157). Catalysed by bifunctional UDP-N-acetylglucosamine pyrophosphorylase / glucosamine-1-phosphate N-acetyltransferase: glmU (AMS64_00565).
(4) N-Acetyl-alpha-D-glucosamine 1-phosphate => UDP-N-acetyl-alpha-D-glucosamine. UTP + N-Acetyl-alpha-D-glucosamine 1-phosphate <=> Diphosphate + UDP-N-acetyl-alpha-D-glucosamine (R00416, EC 2.7.7.23). Catalysed by bifunctional UDP-N-acetylglucosamine pyrophosphorylase / glucosamine-1-phosphate N-acetyltransferase: glmU.
(5) UDP-N-acetyl-alpha-D-glucosamine => UDP-N-acetyl-3-(1-carboxyvinyl)-D-glucosamine. Phosphoenolpyruvate + UDP-N-acetyl-alpha-D-glucosamine <=> UDP-N-acetyl-3-(1-carboxyvinyl)-D-glucosamine + Orthophosphate (R00660, EC 2.5.1.7). Catalysed by UDP-N-acetylglucosamine 1-carboxyvinyltransferase: AMS64_02765.
(6) UDP-N-acetyl-3-(1-carboxyvinyl)-D-glucosamine => UDP-N-acetylmuramate. UDP-N-acetylmuramate + NAD+ <=> UDP-N-acetyl-3-(1-carboxyvinyl)-D-glucosamine + NADH + H+ (R03191, EC 1.3.1.98). Catalysed by UDP-N-acetylmuramate dehydrogenase: AMS64_21805. Alternatively: UDP-N-acetylmuramate + NADP+ <=> UDP-N-acetyl-3-(1-carboxyvinyl)-D-glucosamine + NADPH + H+ (R03192, EC 1.3.1.98). Catalysed by UDP-N-acetylmuramate dehydrogenase: AMS64_21805.

[UDP-Glc biosynthesis, Glc => UDP-Glc (module M00549, complete in this genome)]
(1) alpha-D-Glucose => alpha-D-Glucose 6-phosphate. ATP + alpha-D-Glucose <=> ADP + alpha-D-Glucose 6-phosphate (R01786, EC 2.7.1.2). Catalysed by glucokinase: glk (AMS64_07255). Alternatively: Polyphosphate + alpha-D-Glucose <=> Polyphosphate + alpha-D-Glucose 6-phosphate (R02189, EC 2.7.1.63). Catalysed by polyphosphate glucokinase: AMS64_19455.
(2) alpha-D-Glucose 6-phosphate <=> D-Glucose 1-phosphate. D-Glucose 1-phosphate <=> alpha-D-Glucose 6-phosphate (R00959, EC 5.4.2.2). Catalysed by phosphoglucomutase: AMS64_16065.
(3) D-Glucose 1-phosphate <=> UDP-glucose. UTP + D-Glucose 1-phosphate <=> Diphosphate + UDP-glucose (R00289, EC 2.7.7.9). Catalysed by UTP--glucose-1-phosphate uridylyltransferase: AMS64_19585.

[UDP-MurNAc biosynthesis, anhMurNAc => UDP-MurNAc (module M00996, complete in this genome)]
(1) 1,6-Anhydro-N-acetyl-beta-muramate => N-Acetylmuramic acid 6-phosphate. ATP + 1,6-Anhydro-N-acetyl-beta-muramate + H2O <=> ADP + N-Acetylmuramic acid 6-phosphate (R12755, EC 2.7.1.170). Catalysed by anhydro-N-acetylmuramic acid kinase: AMS64_17835.
(2) N-Acetylmuramic acid 6-phosphate => N-Acetylmuramate. N-Acetylmuramic acid 6-phosphate + H2O <=> N-Acetylmuramate + Orthophosphate (R11785, EC 3.1.3.105). Catalysed by N-acetyl-D-muramate 6-phosphate phosphatase: AMS64_09280, AMS64_14865.
(3) N-Acetylmuramate => N-Acetylmuramic acid alpha-1-phosphate. N-Acetylmuramate + ATP <=> N-Acetylmuramic acid alpha-1-phosphate + ADP (R11024, EC 2.7.1.221). Catalysed by N-acetylmuramate 1-kinase: AMS64_19315.
(4) N-Acetylmuramic acid alpha-1-phosphate => UDP-N-acetylmuramate. N-Acetylmuramic acid alpha-1-phosphate + UTP <=> UDP-N-acetylmuramate + Diphosphate (R11025, EC 2.7.7.99). Catalysed by N-acetyl-alpha-D-muramate 1-phosphate uridylyltransferase: AMS64_19310.

[UDP-Gal biosynthesis, Gal => UDP-Gal (module M00554, complete in this genome)]
(1) alpha-D-Galactose => alpha-D-Galactose 1-phosphate. ATP + alpha-D-Galactose <=> ADP + alpha-D-Galactose 1-phosphate (R01092, EC 2.7.1.6). Catalysed by galactokinase: AMS64_01580.
(2) alpha-D-Galactose 1-phosphate <=> UDP-alpha-D-galactose. UDP-glucose + alpha-D-Galactose 1-phosphate <=> D-Glucose 1-phosphate + UDP-alpha-D-galactose (R00955, EC 2.7.7.12). Catalysed by UDPglucose--hexose-1-phosphate uridylyltransferase: AMS64_01585.

[UDP-GlcA/GalA biosynthesis, UDP-Glc => UDP-GlcA => UDP-GalA (module M00999, complete in this genome)]
(1) UDP-glucose => UDP-glucuronate. UDP-glucose + H2O + 2 NAD+ <=> UDP-glucuronate + 2 NADH + 2 H+ (R00286, EC 1.1.1.22). Catalysed by UDPglucose 6-dehydrogenase: AMS64_19130.
(2) UDP-glucuronate <=> UDP-D-galacturonate (R01385, EC 5.1.3.6). Catalysed by UDP-glucuronate 4-epimerase: AMS64_19135.

[Further reactions]
N-Acetyl-D-glucosamine => N-Acetyl-D-glucosamine 6-phosphate. ATP + N-Acetyl-D-glucosamine <=> ADP + N-Acetyl-D-glucosamine 6-phosphate (R01201, EC 2.7.1.59). Catalysed by N-acetylglucosamine kinase: AMS64_17510.
D-Fructose 6-phosphate <=> D-Mannose 6-phosphate. D-Mannose 6-phosphate <=> D-Fructose 6-phosphate (R00772, EC 5.3.1.8). Catalysed by mannose-6-phosphate isomerase: AMS64_12865.
UDP-glucose <=> UDP-alpha-D-galactose (R00291, EC 5.1.3.2). Catalysed by UDP-glucose 4-epimerase: AMS64_04915, AMS64_01590.
D-Glucosamine 6-phosphate => D-Fructose 6-phosphate. D-Glucosamine 6-phosphate + H2O <=> D-Fructose 6-phosphate + Ammonia (R00765, EC 3.5.99.6). Catalysed by glucosamine-6-phosphate deaminase: nagB (AMS64_16120).
Chitin => N-Acetyl-D-glucosamine. Chitin + H2O <=> N-Acetyl-D-glucosamine + Chitin (R01206, EC 3.2.1.14). Catalysed by chitinase: AMS64_05920, AMS64_05930, AMS64_00725.
N-Acetyl-D-glucosamine 6-phosphate => D-Glucosamine 6-phosphate. N-Acetyl-D-glucosamine 6-phosphate + H2O <=> D-Glucosamine 6-phosphate + Acetate (R02059, EC 3.5.1.25). Catalysed by N-acetylglucosamine-6-phosphate deacetylase: nagA (AMS64_16125).
N-Acetyl-D-glucosamine => N-Acetyl-D-glucosamine 6-phosphate. Protein N(pi)-phospho-L-histidine + N-Acetyl-D-glucosamine <=> Protein histidine + N-Acetyl-D-glucosamine 6-phosphate (R05199, EC 2.7.1.193). Catalysed by sugar PTS system EIIA component: AMS64_17165; N-acetylglucosamine PTS system EIICBA or EIICB component: AMS64_16115, AMS64_19020.
N-Acetyl-D-glucosamine => N-Acetyl-alpha-D-glucosamine 1-phosphate. N-Acetyl-D-glucosamine + ATP <=> N-Acetyl-alpha-D-glucosamine 1-phosphate + ADP (R08968, EC 2.7.1.162, 2.7.1.-). Catalysed by N-acetylmuramate 1-kinase: AMS64_19315.
D-Glucosamine => D-Glucosamine 6-phosphate. ATP + D-Glucosamine <=> ADP + D-Glucosamine 6-phosphate (R01961, EC 2.7.1.8). Catalysed by glucosamine kinase: AMS64_07000.
Chitin => Chitobiose. Chitin + H2O <=> Chitobiose + Chitin (R02334, EC 3.2.1.14). Catalysed by chitinase: AMS64_05920, AMS64_05930, AMS64_00725.
Chitobiose => N-Acetyl-D-glucosamine. Chitobiose + H2O <=> 2 N-Acetyl-D-glucosamine (R00022, EC 3.2.1.52). Catalysed by hexosaminidase: AMS64_06995, AMS64_16110.
N-Acetylmuramate => N-Acetylmuramic acid 6-phosphate. N-Acetylmuramate + Protein N(pi)-phospho-L-histidine <=> N-Acetylmuramic acid 6-phosphate + Protein histidine (R08559, EC 2.7.1.192). Catalysed by sugar PTS system EIIA component: AMS64_17165.
alpha-D-Glucose 6-phosphate <=> beta-D-Fructose 6-phosphate (R02740, EC 5.3.1.9). Catalysed by glucose-6-phosphate isomerase: pgi (AMS64_01015); glucose-6-phosphate isomerase, archaeal: AMS64_09215.
alpha-D-Glucose 6-phosphate <=> D-Fructose 6-phosphate (R13199, EC 5.3.1.9). Catalysed by glucose-6-phosphate isomerase: pgi; glucose-6-phosphate isomerase, archaeal: AMS64_09215.
D-Glucose 1-phosphate <=> ADP-glucose. ATP + D-Glucose 1-phosphate <=> Diphosphate + ADP-glucose (R00948, EC 2.7.7.27). Catalysed by glucose-1-phosphate adenylyltransferase: glgC (AMS64_11070), glgC (AMS64_20755), glgC (AMS64_15275).
D-Mannose => D-Mannose 6-phosphate. Protein N(pi)-phospho-L-histidine + D-Mannose <=> Protein histidine + D-Mannose 6-phosphate (R02630, EC 2.7.1.191). Catalysed by mannose PTS system EIIA component: AMS64_09230; mannose PTS system EIIC component: AMS64_09240.
D-Fructose => D-Fructose 6-phosphate. ATP + D-Fructose <=> ADP + D-Fructose 6-phosphate (R00760, EC 2.7.1.4). Catalysed by fructokinase: AMS64_16485, AMS64_05370.
D-Glucose => alpha-D-Glucose 6-phosphate. Protein N(pi)-phospho-L-histidine + D-Glucose <=> Protein histidine + alpha-D-Glucose 6-phosphate (R02738, EC 2.7.1.199). Catalysed by sugar PTS system EIIA component: AMS64_17165; glucose PTS system EIICB or EIICBA component: AMS64_18065; maltose/glucose PTS system EIICB component: AMS64_07645.

[Other genes on the map]
AMS64_15035: UDP-N-acetylglucosamine 4,6-dehydratase [K15894; EC 4.2.1.115]

[Modules complete in this genome]
UDP-Glc biosynthesis, Glc => UDP-Glc (M00549)
UDP-Gal biosynthesis, Gal => UDP-Gal (M00554)
UDP-GlcNAc biosynthesis, prokaryotes, Fru-6P => UDP-GlcNAc (M00909)
UDP-MurNAc biosynthesis, Fru-6P => UDP-MurNAc (M00995)
UDP-GlcA/GalA biosynthesis, UDP-Glc => UDP-GlcA => UDP-GalA (M00999)
UDP-MurNAc biosynthesis, anhMurNAc => UDP-MurNAc (M00996)
